Sphingolipid metabolism in Streptococcus equi subsp. zooepidemicus
Subsystem of 40041.89 (emmamglass/PATHGENN), a genome-scale metabolic model of Streptococcus equi subsp. zooepidemicus. It holds 4 reactions and 6 genes.
The model file names no subsystems; reactions are grouped by the subsystem or pathway that their identifiers have in BiGG, VMH, KEGG or MetaCyc, so a group may be only a fragment of its pathway.
Gene identifiers with a prefix, such as sez:Sez_1496, appear to be sequence matches in KEGG and can belong to other species.

1. R06099 (rxn15402_c), EC 3.2.1.23
   LacCer + H2O <=> alpha-D-Galactose + Glucocerebroside  (cytosol)
   Genes: sez:Sez_1496 or vhl:BME96_15610

2. Sulfatide sulfohydrolase (rxn06798_c), EC 3.1.6.1, 3.1.6.8
   Sulfatide + H2O <=> Cerebroside + Sulfate + H+  (cytosol)
   Genes: vir:X953_15095

3. Acylneuraminyl hydrolase (rxn15443_c), EC 3.2.1.18
   Cerebroside + 5-acetamido-3,5-dideoxy-D-glycero-beta-D-galacto-non-2-ulopyranosonate <=> GM4 + H2O  (cytosol)
   Genes: sezo:SeseC_01852 or sez:Sez_1425

4. Sphinganine Nadp 3 Oxidoreductase (rxn31436_c), EC 1.1.1.102
   Sphinganine + NADP <=> 3-Dehydrosphinganine + NADPH + H+  (cytosol)
   Genes: lfs:HFV01_11640

Genes: sez:Sez_1496, vhl:BME96_15610, vir:X953_15095, sezo:SeseC_01852, sez:Sez_1425, lfs:HFV01_11640